Fructose and mannose metabolism in Homo sapiens
Subsystem of Naive_SpecificModel_matlab (HelikarLab/COMO), a genome-scale metabolic model of Homo sapiens. It holds 14 reactions and 17 genes.

- D-Fructose 1-Phosphate <-> Dihydroxyacetone Phosphate + D-Glyceraldehyde in the cytoplasm. D Fructose 1 phosphate D glyceraldehyde 3 phosphate lyase (EC 4.1.2.13), encoded by ALDOA or ALDOB or ALDOC.
- Adenosine Triphosphate + D-Glyceraldehyde -> Adenosine Diphosphate + Glyceraldehyde 3-Phosphate + Proton in the cytoplasm. Triokinase (EC 2.7.1.28), no gene assigned.
- Adenosine Triphosphate + D-Mannose -> Adenosine Diphosphate + Proton + D-Mannose 6-Phosphate in the cytoplasm. Hexokinase (D-mannose:ATP) (EC 2.7.1.7), encoded by HK1 or GCK or HK2 or HK3 or HKDC1. PMID 4557975. D-Glucose, D-mannose, D-fructose, sorbitol and D-glucosamine can act as acceptors; ITP and dATP can act as donors. The liver isoenzyme has sometimes been called glucokinase. also active in ecoli PMID: 4557975
- Guanosine-5'-Diphosphate + Proton + D-Mannose 1-Phosphate -> Guanosine-Diphosphate-Alpha-D-Mannose + Orthophosphate in the cytoplasm. Mannose-1-phosphate guanylyltransferase (GDP) (EC 2.7.7.22), encoded by GMPPA or GMPPB.
- Guanosine-5'-Triphosphate + Proton + D-Mannose 1-Phosphate -> Guanosine-Diphosphate-Alpha-D-Mannose + Diphosphate in the cytoplasm. r0208 (EC 2.7.7.13), encoded by GMPPA or GMPPB.
- Iinosine-5'-Triphosphate + D-Mannose -> Proton + Inosine-5'-Diphosphate + D-Mannose 6-Phosphate in the cytoplasm. Glycolysis / Glyconeogenesis EC:2.7.1.1, encoded by HK1 or HK2 or HK3.
- Deoxyadenosine Triphosphate + D-Mannose -> Deoxyadenosine Diphosphate + Proton + D-Mannose 6-Phosphate in the cytoplasm. Glycolysis / Glyconeogenesis EC:2.7.1.1, encoded by HK1 or HK2 or HK3.
- Nicotinamide Adenine Dinucleotide + D-Sorbitol <-> D-Glucose + Proton + Nicotinamide Adenine Dinucleotide - Reduced in the cytoplasm. Aldehyde Reductase (EC 1.1.1.21), no gene assigned. IT - fixed proton
- Nicotinamide Adenine Dinucleotide + D-Sorbitol -> D-Fructose + Proton + Nicotinamide Adenine Dinucleotide - Reduced in the cytoplasm. D sorbitol dehydrogenase  D fructose producing (EC 1.1.1.14), encoded by SORD.
- Adenosine Triphosphate + D-Fructose -> Adenosine Diphosphate + D-Fructose 6-Phosphate + Proton in the cytoplasm. Hexokinase (D-fructose:ATP) (EC 2.7.1.1), encoded by GCK or HK1 or HK3 or HK2 or HKDC1. D-Glucose, D-mannose, D-fructose, sorbitol and D-glucosamine can act as acceptors; ITP and dATP can act as donors. The liver isoenzyme has sometimes been called glucokinase. Same as 2.7.1.4
- Adenosine Triphosphate + D-Fructose 6-Phosphate -> Adenosine Diphosphate + Beta-D-Fructofuranose 2,6-Bisphosphate + Proton in the cytoplasm. 6 phosphofructo 2 kinase (EC 2.7.1.105), encoded by PFKFB4 or PFKFB1 or PFKFB3 or PFKFB2.
- Beta-D-Fructofuranose 2,6-Bisphosphate + Water -> D-Fructose 6-Phosphate + Orthophosphate in the cytoplasm. Fructose 2 6 bisphosphate 2 phosphatase (EC 3.1.3.46), encoded by FBP1 or PFKFB4 or PFKFB1 or PFKFB3 or PFKFB2 or FBP2.
- D-Fructose + Iinosine-5'-Triphosphate -> D-Fructose 6-Phosphate + Proton + Inosine-5'-Diphosphate in the cytoplasm. Glycolysis / Glyconeogenesis EC:2.7.1.1, encoded by HK1 or HK2 or HK3.
- Deoxyadenosine Triphosphate + D-Fructose -> Deoxyadenosine Diphosphate + D-Fructose 6-Phosphate + Proton in the cytoplasm. Glycolysis / Glyconeogenesis EC:2.7.1.1, encoded by HK1 or HK2 or HK3.